Path2Models BMID000000141664: Caprolactam degradation
Organism: Ruminococcus albus (strain ATCC 27210 / DSM 20455 / JCM 14654 / NCDO 2250 / 7)
1 reaction and 1 gene.
The model assigns no subsystems; reactions are grouped by the KEGG pathway of their KEGG reaction, so a group may be only a fragment of its pathway. Arrows are two-way because the pipeline did not curate directions.

1. (S)-3-hydroxyacyl-CoA:NAD+ oxidoreductase (MNXR60328_i), EC 1.1.1.157, 1.1.1.35
   H(+) + NADH(2-) + 3-oxoadipyl-CoA(5-) <=> 3-hydroxyadipyl-CoA + NAD(+)  (intracellular)
   Genes: Rumal_1932
   KEGG R06941